SRR9222355.asm1 (Gibbons-Lab/2021_microbiome_course_data): Arginine and proline metabolism
Organism: an organism or community that the file does not name
36 reactions and 24 genes.
The model file names no subsystems; reactions are grouped by the subsystem or pathway that their identifiers have in BiGG, VMH, KEGG or MetaCyc, so a group may be only a fragment of its pathway.

reaction | equation | compartment | EC | gene rule | PMID
ACODA: Acetylornithine deacetylase | N2-Acetyl-L-ornithine + H2O -> Acetate + Ornithine | cytosol | 3.5.1.14, 3.5.1.16 | k79_53_62 | -
ORNDC: Ornithine Decarboxylase | H+ + Ornithine -> CO2 + Putrescine | cytosol | 4.1.1.17 | k79_21_30 or k79_50_95 | -
PTRCAT1: Putrescine acetyltransferase | Acetyl-CoA + Putrescine -> N Acetylputrescine + CoA + H+ | cytosol | 2.3.1.57 | k79_6_37 or k79_91_58 | -
APRTO2: N acetylputrescine oxygen oxireductase  deaminating | N Acetylputrescine + H2O + O2 -> Hydrogen peroxide + N4 Acetylaminobutanal + Ammonium | cytosol | 1.4.3.4 | - | -
NABTNO: N4 AcetylaminobutanalNAD oxidoreductase | H2O + N4 Acetylaminobutanal + NAD+ -> 4 Acetamidobutanoate + 2 H+ + NADH | cytosol | 1.2.1.3 | k79_40_63 | -
PTRCTA: Putrescine Transaminase | 2-Oxoglutarate + Putrescine -> 4-Aminobutanal + L-Glutamate | cytosol | 2.6.1.29, 2.6.1.82 | k79_66_110 | -
ABUTD: Aminobutyraldehyde dehydrogenase | 4-Aminobutanal + H2O + NAD+ -> 4-Aminobutanoate + 2 H+ + NADH | cytosol | 1.2.1.-, 1.2.1.19, 1.2.1.3 | k79_40_63 | -
ABTA: 4-aminobutyrate transaminase | 4-Aminobutanoate + 2-Oxoglutarate -> L-Glutamate + Succinic semialdehyde | cytosol | 2.6.1.19 | k79_66_110 or k79_78_2 | -
ACGS: N-acetylglutamate synthase | Acetyl-CoA + L-Glutamate -> N-Acetyl-L-glutamate + CoA + H+ | cytosol | 2.3.1.1 | k79_69_4 | -
ACOTA: Acetylornithine transaminase | N2-Acetyl-L-ornithine + 2-Oxoglutarate <-> N-Acetyl-L-glutamate 5-semialdehyde + L-Glutamate | cytosol | 2.6.1.11 | k79_66_110 or k79_78_2 | -
ORNTA: Ornithine transaminase | 2-Oxoglutarate + Ornithine <-> L-Glutamate 5-semialdehyde + L-Glutamate | cytosol | 2.6.1.13 | k79_66_110 | -
G5SADs: L-glutamate 5-semialdehyde dehydratase (spontaneous) | L-Glutamate 5-semialdehyde -> 1-Pyrroline-5-carboxylate + H2O + H+ | cytosol | - | none (spontaneous) | -
P5CR: Pyrroline-5-carboxylate reductase | 1-Pyrroline-5-carboxylate + 2 H+ + NADPH -> NADP+ + L-Proline | cytosol | 1.5.1.2 | k79_19_12 | -
P5CRx: Pyrroline-5-carboxylate reductase(nadh) | 1-Pyrroline-5-carboxylate + 2 H+ + NADH -> NAD+ + L-Proline | cytosol | 1.5.1.2, 1.5.99.8 | k79_19_12 | -
GLU5K: Glutamate 5-kinase | ATP + L-Glutamate -> ADP + L-Glutamate 5-phosphate | cytosol | 2.7.2.11 | - | -
G5SD: Glutamate-5-semialdehyde dehydrogenase | L-Glutamate 5-phosphate + H+ + NADPH -> L-Glutamate 5-semialdehyde + NADP+ + Phosphate | cytosol | 1.2.1.41 | - | -
SSALx: Succinate-semialdehyde dehydrogenase (NAD) | H2O + NAD+ + Succinic semialdehyde -> 2 H+ + NADH + Succinate | cytosol | 1.2.1.16, 1.2.1.24 | k79_40_63 or k79_85_32 or k79_97_69 | -
SSALy: Succinate-semialdehyde dehydrogenase (NADP) | H2O + NADP+ + Succinic semialdehyde -> 2 H+ + NADPH + Succinate | cytosol | 1.2.1.16, 1.2.1.79 | k79_40_63 or k79_85_32 | -
SPMS: Spermidine synthase | S-Adenosylmethioninamine + Putrescine -> 5-Methylthioadenosine + H+ + Spermidine | cytosol | 2.5.1.16 | k79_21_32 | -
MTAN: Methylthioadenosine nucleosidase | 5-Methylthioadenosine + H2O -> 5-Methylthio-D-ribose + Adenine | cytosol | 3.2.2.16, 3.2.2.9 | k79_38_12 | -
MTRK: 5-methylthioribose kinase | 5-Methylthio-D-ribose + ATP -> 5-Methylthio-5-deoxy-D-ribose 1-phosphate + ADP + H+ | cytosol | 2.7.1.100 | - | -
MTRI: 5-methylthioribose-1-phosphate isomerase | 5-Methylthio-5-deoxy-D-ribose 1-phosphate <-> 5-Methylthio-5-deoxy-D-ribulose 1-phosphate | cytosol | 5.3.1.23 | - | -
MDRPD: 5-Methylthio-5-deoxy-D-ribulose 1-phosphate dehydratase | 5-Methylthio-5-deoxy-D-ribulose 1-phosphate -> 2,3-diketo-5-methylthio-1-phosphopentane + H2O | cytosol | 4.2.1.109 | - | -
ADMDC: Adenosylmethionine decarboxylase | S-Adenosyl-L-methionine + H+ -> S-Adenosylmethioninamine + CO2 | cytosol | 4.1.1.50 | k79_21_31 | -
AMPTASEPG: Aminopeptidase (pro-gly) | H2O + L-Prolinylglycine -> Glycine + L-Proline | cytosol | - | k79_38_51 or k79_91_46 | -
CBPS: Carbamoyl-phosphate synthase (glutamine-hydrolysing) | 2 ATP + L-Glutamine + H2O + Bicarbonate -> 2 ADP + Carbamoyl phosphate + L-Glutamate + 2 H+ + Phosphate | cytosol | 6.3.5.5 | k79_53_25 or k79_53_27 or k79_53_28 or (k79_53_27 and k79_53_28) | -
ARGSS: Argininosuccinate synthase | L-Aspartate + ATP + L-Citrulline -> AMP + N(omega)-(L-Arginino)succinate + H+ + Diphosphate | cytosol | 6.3.4.5 | - | -
ARGSL: Argininosuccinate lyase | N(omega)-(L-Arginino)succinate <-> L-Arginine + Fumarate | cytosol | 4.3.2.1 | - | -
ARGDC: Arginine decarboxylase | L-Arginine + H+ -> Agmatine + CO2 | cytosol | 4.1.1.19 | k79_21_30 | -
AGMT: Agmatinase | Agmatine + H2O -> Putrescine + Urea | cytosol | 3.5.3.11 | k79_21_33 | -
ARUH: L Arginine pyruvate transaminase | L-Arginine + Pyruvate <-> 2-Oxoarginine + L-Alanine | cytosol | 2.6.1.84 | k79_69_20 | -
EHGLAT: L erythro 4 Hydroxyglutamate2 oxoglutarate aminotransferase | 2-Oxoglutarate + L erythro 4 Hydroxyglutamate -> 4 Hydroxy 2 oxoglutarate + L-Glutamate | cytosol | 2.6.1.23 | k79_18_86 or k79_41_50 or k79_69_20 | -
HPROa: L hydroxyproline reductase  NAD | L 1 Pyrroline 3 hydroxy 5 carboxylate + 2 H+ + NADH -> Trans 4 Hydroxy L proline + NAD+ | cytosol | 1.5.1.12, 1.5.1.2 | k79_19_12 | -
HPROb: L hydroxyproline reductase  NADP | L 1 Pyrroline 3 hydroxy 5 carboxylate + 2 H+ + NADPH <-> Trans 4 Hydroxy L proline + NADP+ | cytosol | 1.5.1.12, 1.5.1.2 | k79_19_12 | -
HPROx: Trans-4-Hydroxy-L-proline:NAD+ 5-oxidoreductase Arginine and proline metabolism EC:1.5.1.2 | Trans 4 Hydroxy L proline + NAD+ <-> L 1 Pyrroline 3 hydroxy 5 carboxylate + 2 H+ + NADH | cytosol | 1.5.1.12, 1.5.1.2 | k79_19_12 | -
PHCD: L-1-pyrroline-3-hydroxy-5-carboxylate dehydrogenase | L 1 Pyrroline 3 hydroxy 5 carboxylate + 2 H2O + NAD+ -> L erythro 4 Hydroxyglutamate + H+ + NADH | cytosol | 1.2.1.88, 1.5.1.12 | - | -